Taurine and hypotaurine metabolism - Salinibacterium sp. UTAS2018
KEGG pathway sala00430
Organism: Salinibacterium sp. UTAS2018 (Prokaryotes > Bacteria > Actinomycetota > Salinibacterium)
Derived from the reference map by orthology, which does not show that the pathway is active here.
Only part of this genome's gene assignments is listed here.
Class: Metabolism > Metabolism of other amino acids

[Phosphate acetyltransferase-acetate kinase pathway, acetyl-CoA => acetate (module M00579, complete in this genome)]
1. Acetyl-CoA <=> Acetyl phosphate. Acetyl-CoA + Orthophosphate <=> CoA + Acetyl phosphate (R00230, EC 2.3.1.8). Catalysed by phosphate acetyltransferase: ESZ53_12185.
2. Acetyl phosphate <=> Acetate. ATP + Acetate <=> ADP + Acetyl phosphate (R00315, EC 2.7.2.1). Catalysed by acetate kinase: ESZ53_12190.

[Further reactions]
  2-Oxoglutarate + Taurine => L-Glutamate + Sulfoacetaldehyde. Taurine + 2-Oxoglutarate <=> Sulfoacetaldehyde + L-Glutamate (R01684, EC 2.6.1.55). Catalysed by taurine---2-oxoglutarate transaminase: ESZ53_08805, ESZ53_10855.
  L-Alanine <=> Pyruvate. L-Alanine + NAD+ + H2O <=> Pyruvate + Ammonia + NADH + H+ (R00396, EC 1.4.1.1). Catalysed by alanine dehydrogenase: ald (ESZ53_11885).

[Modules complete in this genome]
  Phosphate acetyltransferase-acetate kinase pathway, acetyl-CoA => acetate (M00579)
